Cardiolipin Biosynthesis CL(18:0/18:2(9Z,12Z)/20:4(5Z,8Z,11Z,14Z)/18:2(9Z,12Z)) (SMP0028231, PW029108)

Organism: Homo sapiens
Category: Metabolic

Summary:
Cardiolipin (CL) is an important component of the inner mitochondrial membrane where it constitutes about 20% of the total lipid composition. It is essential for the optimal function of numerous enzymes that are involved in mitochondrial energy metabolism. (Wikipedia) Cardiolipin biosynthesis occurs mainly in the mitochondria, but there also exists an alternative synthesis route for CDP-diacylglycerol that takes place in the endoplasmic reticulum. This second route may supplement this pathway. All membrane-localized enzymes are coloured dark green in the image. First, dihydroxyacetone phosphate (or glycerone phosphate) from glycolysis is used by the cytosolic enzyme glycerol-3-phosphate dehydrogenase [NAD(+)] to synthesize sn-glycerol 3-phosphate. Second, the mitochondrial outer membrane enzyme glycerol-3-phosphate acyltransferase esterifies an acyl-group to the sn-1 position of sn-glycerol 3-phosphate to form 1-acyl-sn-glycerol 3-phosphate (lysophosphatidic acid or LPA). Third, the enzyme 1-acyl-sn-glycerol-3-phosphate acyltransferase converts LPA into phosphatidic acid (PA or 1,2-diacyl-sn-glycerol 3-phosphate) by esterifying an acyl-group to the sn-2 position of the glycerol backbone. PA is then transferred to the inner mitochondrial membrane to continue cardiolipin synthesis. Fourth, magnesium-dependent phosphatidate cytidylyltransferase catalyzes the conversion of PA into CDP-diacylglycerol. Fifth, CDP-diacylglycerol--glycerol-3-phosphate 3-phosphatidyltransferase synthesizes phosphatidylglycerophosphate (PGP). Sixth, phosphatidylglycerophosphatase and protein-tyrosine phosphatase dephosphorylates PGP to form phosphatidylglycerol (PG). Last, cardiolipin synthase catalyzes the synthesis of cardiolipin by transferring a phosphatidyl group from a second CDP-diacylglycerol to PG. It requires a divalent metal cation cofactor.

Proteins:
Phosphatidate cytidylyltransferase 2 (CDS2, O95674); Cardiolipin synthase (CRLS1, Q9UJA2); CDP-diacylglycerol--glycerol-3-phosphate 3-phosphatidyltransferase, mitochondrial (PGS1, Q32NB8); Glycerol-3-phosphate acyltransferase 1, mitochondrial (GPAM, Q9HCL2); Glycerol-3-phosphate dehydrogenase [NAD(+)], cytoplasmic (GPD1, P21695); Phosphatidylglycerophosphatase and protein-tyrosine phosphatase 1 (PTPMT1, Q8WUK0); 1-acyl-sn-glycerol-3-phosphate acyltransferase epsilon (AGPAT5, Q9NUQ2)

Metabolites:
CDP-DG(18:0/18:2(9Z,12Z)); CDP-DG(20:4(5Z,8Z,11Z,14Z)/18:2(9Z,12Z)); CL(18:0/18:2(9Z,12Z)/20:4(5Z,8Z,11Z,14Z)/18:2(9Z,12Z)); Coenzyme A; Cytidine monophosphate; Cytidine triphosphate; Dihydroxyacetone phosphate; Glycerol 3-phosphate; Hydrogen Ion; LPA(18:0/0:0); Linoleoyl-CoA; NAD; NADH; PA(18:0/18:2(9Z,12Z)); PG(18:0/18:2(9Z,12Z)); PGP(18:0/18:2(9Z,12Z)); Phosphate; Pyrophosphate; Stearoyl-CoA; Water

Reactions:
1. NADH + Dihydroxyacetone phosphate + Hydrogen Ion => NAD + Glycerol 3-phosphate; enzyme: Glycerol-3-phosphate dehydrogenase [NAD(+)], cytoplasmic (GPD1)
2. Stearoyl-CoA + Glycerol 3-phosphate => Coenzyme A + LPA(18:0/0:0); enzyme: Glycerol-3-phosphate acyltransferase 1, mitochondrial (GPAM)
3. Linoleoyl-CoA + LPA(18:0/0:0) => Coenzyme A + PA(18:0/18:2(9Z,12Z)); enzyme: 1-acyl-sn-glycerol-3-phosphate acyltransferase epsilon (AGPAT5)
4. Cytidine triphosphate + PA(18:0/18:2(9Z,12Z)) => CDP-DG(18:0/18:2(9Z,12Z)) + Pyrophosphate; enzyme: Phosphatidate cytidylyltransferase 2 (CDS2); EC 2.7.7.41
5. CDP-DG(18:0/18:2(9Z,12Z)) + Glycerol 3-phosphate => Cytidine monophosphate + PGP(18:0/18:2(9Z,12Z)); enzyme: CDP-diacylglycerol--glycerol-3-phosphate 3-phosphatidyltransferase, mitochondrial (PGS1); EC 2.7.8.5
6. Water + PGP(18:0/18:2(9Z,12Z)) => PG(18:0/18:2(9Z,12Z)) + Phosphate; enzyme: Phosphatidylglycerophosphatase and protein-tyrosine phosphatase 1 (PTPMT1)
7. PG(18:0/18:2(9Z,12Z)) + CDP-DG(20:4(5Z,8Z,11Z,14Z)/18:2(9Z,12Z)) => Cytidine monophosphate + CL(18:0/18:2(9Z,12Z)/20:4(5Z,8Z,11Z,14Z)/18:2(9Z,12Z)); enzyme: Cardiolipin synthase (CRLS1)

Linked pathways:
Glycolysis via Dihydroxyacetone phosphate

References:
PMID 16678169, PMID 21173190, PMID 22409430, PMID 18238778, PMID 16460752, PMID 24549054, PMID 7772607, PMID 14702039, PMID 17974005